One subsystem of wMC1 (hongzhonglu/digital_cell_course), a genome-scale metabolic model of Saccharomyces cerevisiae S288C: 3162 reactions and 378 genes (part 1 of 19).
The model file names no subsystems; reactions are grouped by the subsystem or pathway that their identifiers have in BiGG, VMH, KEGG or MetaCyc, so a group may be only a fragment of its pathway.

- UDP-D-glucose [cytoplasm] => (1->6)-beta-D-glucan [cell envelope] + H+ [cytoplasm] + UDP [cytoplasm]. 1,6-beta-glucan synthase, encoded by SKN1 [YGR143W] or KRE6 [YPR159W].
- 0.854619 (1->3)-beta-D-glucan [cell envelope] + 0.285542 (1->6)-beta-D-glucan [cell envelope] + 0.412646 glycogen [cytoplasm] + 0.811716 mannan [cytoplasm] + 0.157877 trehalose [cytoplasm] => carbohydrate [cytoplasm]. carbohydrate pseudoreaction, no gene assigned.
- ATP [cytoplasm] + H2O [cytoplasm] + taurocholic acid [cytoplasm] => ADP [cytoplasm] + H+ [cytoplasm] + phosphate [cytoplasm] + taurocholic acid [vacuole]. taurcholate via ABC system, encoded by YBT1 [YLL048C].
- 2-methylbutyl acetate [cytoplasm] => 2-methylbutyl acetate [extracellular]. 2-methylbutyl transport, no gene assigned.
- gamma-aminobutyrate [extracellular] + H+ [extracellular] => gamma-aminobutyrate [cytoplasm] + H+ [cytoplasm]. 4-aminobutyrate transport, encoded by UGA4 [YDL210W] or PUT4 [YOR348C].
- gamma-aminobutyrate [cytoplasm] => gamma-aminobutyrate [mitochondrion]. 4-aminobutyrate transport, no gene assigned.
- gamma-aminobutyrate [mitochondrion] => gamma-aminobutyrate [cytoplasm]. 4-aminobutyrate transport (reversible), no gene assigned.
- 5-aminolevulinate [extracellular] + H+ [extracellular] => 5-aminolevulinate [cytoplasm] + H+ [cytoplasm]. 5-aminolevulinate transport, encoded by UGA4 [YDL210W].
- 5-aminolevulinate [cytoplasm] => 5-aminolevulinate [mitochondrion]. 5-aminolevulinate transport, no gene assigned.
- 5-aminolevulinate [mitochondrion] => 5-aminolevulinate [cytoplasm]. 5-aminolevulinate transport (reversible), no gene assigned.
- ethyl acetate [cytoplasm] => ethyl acetate [extracellular]. acetic ester transport, no gene assigned.
- adenine [extracellular] + H+ [extracellular] => adenine [cytoplasm] + H+ [cytoplasm]. adenine transport, encoded by FCY2 [YER056C] or FCY21 [YER060W] or FCY22 [YER060W-A] or TPN1 [YGL186C].
- adenine [cytoplasm] => adenine [mitochondrion]. adenine transport, no gene assigned.
- adenine [mitochondrion] => adenine [cytoplasm]. adenine transport (reversible), no gene assigned.
- adenosine [extracellular] + H+ [extracellular] => adenosine [cytoplasm] + H+ [cytoplasm]. adenosine transport, encoded by FUN26 [YAL022C].
- ADP [cytoplasm] + ATP [mitochondrion] => ADP [mitochondrion] + ATP [cytoplasm]. ADP/ATP transporter, encoded by PET9 [YBL030C] or AAC3 [YBR085W] or AAC1 [YMR056C].
- ADP [peroxisome] + ATP [cytoplasm] + H+ [peroxisome] => ADP [cytoplasm] + ATP [peroxisome] + H+ [cytoplasm]. ADP/ATP transporter, encoded by ANT1 [YPR128C].
- allantoate [extracellular] => allantoate [cytoplasm]. allantoate uniport, encoded by DAL5 [YJR152W].
- allantoin [extracellular] => allantoin [cytoplasm]. allantoin uniport, encoded by DAL4 [YIR028W].
- ammonium [extracellular] => ammonium [cytoplasm]. ammonia transport, encoded by ATO3 [YDR384C] or MEP1 [YGR121C] or MEP2 [YNL142W] or MEP3 [YPR138C].
- AMP [peroxisome] + ATP [cytoplasm] + H+ [peroxisome] => AMP [cytoplasm] + ATP [peroxisome] + H+ [cytoplasm]. AMP/ATP transporter, encoded by ANT1 [YPR128C].
- biotin [extracellular] + H+ [extracellular] => biotin [cytoplasm] + H+ [cytoplasm]. biotin uptake, encoded by VHT1 [YGR065C].
- coenzyme A [cytoplasm] => coenzyme A [mitochondrion]. coenzyme A transport, encoded by LEU5 [YHR002W].
- cytidine [extracellular] + H+ [extracellular] => cytidine [cytoplasm] + H+ [cytoplasm]. cytidine transport, encoded by FUN26 [YAL022C].
- cytosine [extracellular] + H+ [extracellular] => cytosine [cytoplasm] + H+ [cytoplasm]. cytosine transport, encoded by FCY2 [YER056C] or FCY21 [YER060W] or FCY22 [YER060W-A] or TPN1 [YGL186C].
- FADH2 [mitochondrion] => FADH2 [cytoplasm]. fadH2 transport, encoded by FLX1 [YIL134W].
- glutathione [extracellular] => glutathione [cytoplasm]. glutathione transport, encoded by OPT1 [YJL212C].
- ATP [cytoplasm] + glutathione [cytoplasm] + H2O [cytoplasm] => ADP [cytoplasm] + glutathione [vacuole] + H+ [cytoplasm] + phosphate [cytoplasm]. reduced glutathione via ABC system, encoded by YCF1 [YDR135C].
- glutathione [vacuole] => glutathione [cytoplasm]. glutathione transport (reversible), encoded by YCF1 [YDR135C] or BPT1 [YLL015W].
- glutathione [cytoplasm] => glutathione [vacuole]. glutathione transport, encoded by YCF1 [YDR135C] or BPT1 [YLL015W].
- glycogen [cytoplasm] => glycogen [vacuole]. glycogen vacuolar 'transport' via autophagy, no gene assigned.
- GDP [mitochondrion] + GTP [cytoplasm] + H+ [cytoplasm] => GDP [cytoplasm] + GTP [mitochondrion] + H+ [mitochondrion]. GTP/GDP translocase, encoded by GGC1 [YDL198C].
- H+ [extracellular] + myo-inositol [extracellular] => H+ [cytoplasm] + myo-inositol [cytoplasm]. inositol transport, encoded by ITR1 [YDR497C] or ITR2 [YOL103W].
- myo-inositol [cytoplasm] => myo-inositol [endoplasmic reticulum membrane]. myo-inositol transport, cytoplasm-ER membrane, no gene assigned.
- myo-inositol [endoplasmic reticulum membrane] => myo-inositol [cytoplasm]. myo-inositol transport, cytoplasm-ER membrane (reversible), no gene assigned.
- isoamyl acetate [cytoplasm] => isoamyl acetate [extracellular]. isoamyl acetate transport, no gene assigned.
- isobutyl acetate [cytoplasm] => isobutyl acetate [extracellular]. isobutyl acetate transport, no gene assigned.
- H+ [vacuole] + L-aspartate [vacuole] => H+ [cytoplasm] + L-aspartate [cytoplasm]. L-aspartate transport, encoded by AVT6 [YER119C].
- L-aspartate [cytoplasm] + L-glutamate [peroxisome] => L-aspartate [peroxisome] + L-glutamate [cytoplasm]. aspartate-glutamate transporter, no gene assigned.
- L-aspartate [peroxisome] + L-glutamate [cytoplasm] => L-aspartate [cytoplasm] + L-glutamate [peroxisome]. aspartate-glutamate transporter (reversible), no gene assigned.
- H+ [cytoplasm] + L-aspartate [cytoplasm] => H+ [extracellular] + L-aspartate [extracellular]. L-aspartate transport (reversible), encoded by AGP3 [YFL055W] or GAP1 [YKR039W] or DIP5 [YPL265W].
- H+ [extracellular] + L-aspartate [extracellular] => H+ [cytoplasm] + L-aspartate [cytoplasm]. L-aspartate transport, encoded by AGP3 [YFL055W] or GAP1 [YKR039W] or DIP5 [YPL265W].
- L-aspartate [mitochondrion] + L-glutamate [cytoplasm] => L-aspartate [cytoplasm] + L-glutamate [mitochondrion]. aspartate-glutamate transporter, encoded by AGC1 [YPR021C].
- L-glutamate [cytoplasm] => L-glutamate [mitochondrion]. L-glutamate transport, encoded by AGC1 [YPR021C].
- L-glutamate [cytoplasm] => L-glutamate [nucleus]. L-glutamate transport, no gene assigned.
- L-glutamate [nucleus] => L-glutamate [cytoplasm]. L-glutamate transport (reversible), no gene assigned.
- H+ [cytoplasm] + L-glutamate [cytoplasm] => H+ [extracellular] + L-glutamate [extracellular]. L-glutamate transport (reversible), encoded by AGP1 [YCL025C] or AGP3 [YFL055W] or GAP1 [YKR039W] or DIP5 [YPL265W].
- H+ [extracellular] + L-glutamate [extracellular] => H+ [cytoplasm] + L-glutamate [cytoplasm]. L-glutamate transport, encoded by AGP1 [YCL025C] or AGP3 [YFL055W] or GAP1 [YKR039W] or DIP5 [YPL265W].
- H+ [vacuole] + L-cystine [vacuole] => H+ [cytoplasm] + L-cystine [cytoplasm]. L-cystine transport, encoded by ERS1 [YCR075C].
- H+ [vacuole] + L-glutamate [vacuole] => H+ [cytoplasm] + L-glutamate [cytoplasm]. L-glutamate transport, encoded by AVT6 [YER119C].
- (S)-lactate [extracellular] + H+ [extracellular] => (S)-lactate [cytoplasm] + H+ [cytoplasm]. L-lactate transport, encoded by JEN1 [YKL217W].
- (S)-lactate [cytoplasm] => (S)-lactate [mitochondrion]. L-lactate transport, encoded by JEN1 [YKL217W].
- (S)-lactate [mitochondrion] => (S)-lactate [cytoplasm]. L-lactate transport (reversible), encoded by JEN1 [YKL217W].
- H+ [extracellular] + maltose [extracellular] => H+ [cytoplasm] + maltose [cytoplasm]. maltose transport, encoded by MAL31 [YBR298C] or MPH2 [YDL247W] or MAL11 [YGR289C] or MPH3 [YJR160C].
- N,N'-diformyldityrosine [cytoplasm] => N,N'-diformyldityrosine [extracellular]. N,N'-diformyldityrosine transport, encoded by DTR1 [YBR180W].
- NAD [cytoplasm] => NAD [mitochondrion]. NAD transport, encoded by YEA6 [YEL006W] or YIA6 [YIL006W].
- dAMP [mitochondrion] + NAD [cytoplasm] => dAMP [cytoplasm] + NAD [mitochondrion]. NAD transport, encoded by YIA6 [YIL006W].
- AMP [mitochondrion] + NAD [cytoplasm] => AMP [cytoplasm] + NAD [mitochondrion]. NAD transport, encoded by YIA6 [YIL006W].
- dGMP [mitochondrion] + NAD [cytoplasm] => dGMP [cytoplasm] + NAD [mitochondrion]. NAD transport, encoded by YIA6 [YIL006W].
- H+ [cytoplasm] + ornithine [mitochondrion] => H+ [mitochondrion] + ornithine [cytoplasm]. ornithine transport, encoded by ORT1 [YOR130C].
- H+ [cytoplasm] + ornithine [cytoplasm] => H+ [extracellular] + ornithine [extracellular]. orntithine transport (reversible), encoded by CAN1 [YEL063C] or GAP1 [YKR039W].
- H+ [extracellular] + ornithine [extracellular] => H+ [cytoplasm] + ornithine [cytoplasm]. orntithine transport, encoded by CAN1 [YEL063C] or GAP1 [YKR039W].
- phenethyl acetate [cytoplasm] => phenethyl acetate [extracellular]. phenethyl acetate transport, no gene assigned.
- H+ [extracellular] + phosphate [extracellular] => H+ [cytoplasm] + phosphate [cytoplasm]. phosphate transport, encoded by PHO89 [YBR296C] or PHO87 [YCR037C] or PHO90 [YJL198W] or PHO84 [YML123C] or PHO91 [YNR013C].
- H+ [cytoplasm] + phosphate [cytoplasm] => H+ [mitochondrion] + phosphate [mitochondrion]. phosphate transport, encoded by PIC2 [YER053C] or MIR1 [YJR077C].
- H+ [extracellular] + S-adenosyl-L-methionine [extracellular] => H+ [cytoplasm] + S-adenosyl-L-methionine [cytoplasm]. S-adenosyl-L-methionine transport, encoded by SAM3 [YPL274W].
- S-adenosyl-L-methionine [cytoplasm] => S-adenosyl-L-methionine [mitochondrion]. S-adenosyl-L-methionine transport, encoded by PET8 [YNL003C].
- S-adenosyl-L-methionine [mitochondrion] => S-adenosyl-L-methionine [cytoplasm]. S-adenosyl-L-methionine transport (reversible), encoded by PET8 [YNL003C].
- S-adenosyl-L-methionine [cytoplasm] => S-adenosyl-L-methionine [endoplasmic reticulum membrane]. S-adenosyl-L-methionine transport, cytoplasm-ER membrane, no gene assigned.
- S-adenosyl-L-methionine [endoplasmic reticulum membrane] => S-adenosyl-L-methionine [cytoplasm]. S-adenosyl-L-methionine transport, cytoplasm-ER membrane (reversible), no gene assigned.
- 2 S-adenosyl-L-methionine [mitochondrion] + Protein N6-(octanoyl)lysine [mitochondrion] + 2 Sulfur donor [mitochondrion] + 2.0261e-06 prot_P32875 [cytoplasm] => 2 L-methionine [mitochondrion] + Protein N6-(lipoyl)lysine [mitochondrion] + 2 5'-Deoxyadenosine [mitochondrion]. protein N6-(octanoyl)lysine:sulfur sulfurtransferase (No1), encoded by LIP5 [YOR196C].
- L-methionine [mitochondrion] => L-methionine [cytoplasm]. methionine transport, no gene assigned.
- L-methionine [cytoplasm] => L-methionine [vacuole]. L-methionine transport, vacuoluar, no gene assigned.
- L-methionine [vacuole] => L-methionine [cytoplasm]. L-methionine transport, vacuoluar (reversible), no gene assigned.
- H+ [cytoplasm] + L-methionine [cytoplasm] => H+ [extracellular] + L-methionine [extracellular]. L-methionine transport (reversible), encoded by BAP2 [YBR068C] or AGP1 [YCL025C] or BAP3 [YDR046C] or GNP1 [YDR508C] or MUP1 [YGR055W] or MUP3 [YHL036W] or GAP1 [YKR039W].
- H+ [extracellular] + L-methionine [extracellular] => H+ [cytoplasm] + L-methionine [cytoplasm]. L-methionine transport, encoded by BAP2 [YBR068C] or AGP1 [YCL025C] or BAP3 [YDR046C] or GNP1 [YDR508C] or MUP1 [YGR055W] or MUP3 [YHL036W] or GAP1 [YKR039W].
- 2 L-methionine [mitochondrion] + Protein N6-(lipoyl)lysine [mitochondrion] + 2 5'-Deoxyadenosine [mitochondrion] + 2.0261e-06 prot_P32875 [cytoplasm] => 2 S-adenosyl-L-methionine [mitochondrion] + Protein N6-(octanoyl)lysine [mitochondrion] + 2 Sulfur donor [mitochondrion]. protein N6-(octanoyl)lysine:sulfur sulfurtransferase (reversible) (No1), encoded by LIP5 [YOR196C].
- octanoyl-ACP [mitochondrion] + 2 S-adenosyl-L-methionine [mitochondrion] + 2 Sulfur donor [mitochondrion] + 2.0261e-06 prot_P32875 [cytoplasm] => 2 L-methionine [mitochondrion] + Lipoyl-[acp] [mitochondrion] + 2 5'-Deoxyadenosine [mitochondrion]. octanoyl-[acp]:sulfur sulfurtransferase (No1), encoded by LIP5 [YOR196C].
- 2 L-methionine [mitochondrion] + Lipoyl-[acp] [mitochondrion] + 2 5'-Deoxyadenosine [mitochondrion] + 2.0261e-06 prot_P32875 [cytoplasm] => octanoyl-ACP [mitochondrion] + 2 S-adenosyl-L-methionine [mitochondrion] + 2 Sulfur donor [mitochondrion]. octanoyl-[acp]:sulfur sulfurtransferase (reversible) (No1), encoded by LIP5 [YOR196C].
- octanoyl-ACP [mitochondrion] + Apoprotein [mitochondrion] + 0.00138889 prot_Q06005 [cytoplasm] => ACP1 [mitochondrion] + Protein N6-(octanoyl)lysine [mitochondrion]. octanoyl-[acp]:protein N6-octanoyltransferase (No1), encoded by LIP2 [YLR239C].
- ACP1 [mitochondrion] + Protein N6-(octanoyl)lysine [mitochondrion] + 0.00138889 prot_Q06005 [cytoplasm] => octanoyl-ACP [mitochondrion] + Apoprotein [mitochondrion]. octanoyl-[acp]:protein N6-octanoyltransferase (reversible) (No1), encoded by LIP2 [YLR239C].
- Apoprotein [mitochondrion] + Lipoyl-[acp] [mitochondrion] + 0.00138889 prot_Q06005 [cytoplasm] => ACP1 [mitochondrion] + Protein N6-(lipoyl)lysine [mitochondrion]. lipoyl-[acp]:protein N6-lipoyltransferase (No1), encoded by LIP2 [YLR239C].
- ACP1 [mitochondrion] + Protein N6-(lipoyl)lysine [mitochondrion] + 0.00138889 prot_Q06005 [cytoplasm] => Apoprotein [mitochondrion] + Lipoyl-[acp] [mitochondrion]. lipoyl-[acp]:protein N6-lipoyltransferase (reversible) (No1), encoded by LIP2 [YLR239C].
- H+ [extracellular] + S-methyl-L-methionine [extracellular] => H+ [cytoplasm] + S-methyl-L-methionine [cytoplasm]. S-methylmethionine permease, encoded by MMP1 [YLL061W].
- H+ [extracellular] + sodium [cytoplasm] => H+ [cytoplasm] + sodium [extracellular]. sodium proton antiporter, encoded by NHX1 [YDR456W] or NHA1 [YLR138W].
- sulphate [extracellular] => sulphate [cytoplasm]. sulfate uniport, encoded by SUL1 [YBR294W] or SUL2 [YLR092W].
- sulphate [cytoplasm] => sulphate [endoplasmic reticulum]. Putative sulfate transporter YPR003C, encoded by YPR003C.
- sulphate [endoplasmic reticulum] => sulphate [cytoplasm]. Putative sulfate transporter YPR003C (reversible), encoded by YPR003C.
- sulphite [cytoplasm] => sulphite [extracellular]. sulfite transport, encoded by SSU1 [YPL092W].
- TDP [cytoplasm] => TDP [mitochondrion]. thiamine diphosphate transport, encoded by TPC1 [YGR096W].
- H+ [extracellular] + thiamine [extracellular] => H+ [cytoplasm] + thiamine [cytoplasm]. thiamine transport, encoded by THI7 [YLR237W] or NRT1 [YOR071C] or THI72 [YOR192C].
- UDP-D-galactose [cytoplasm] => UDP-D-galactose [Golgi]. UDPgalactose transport, encoded by HUT1 [YPL244C].
- H+ [extracellular] + uracil [extracellular] => H+ [cytoplasm] + uracil [cytoplasm]. uracil transport, encoded by FUR4 [YBR021W].
- H+ [extracellular] + uridine [extracellular] => H+ [cytoplasm] + uridine [cytoplasm]. uridine transport, encoded by FUI1 [YBL042C].
- FMN [mitochondrion] + H+ [cytoplasm] + UMP [mitochondrion] + UTP [cytoplasm] => FMN [cytoplasm] + H+ [mitochondrion] + UMP [cytoplasm] + UTP [mitochondrion]. UTP transport, encoded by RIM2 [YBR192W].
- UMP [cytoplasm] => UMP [nucleus]. UMP transport, no gene assigned.
- UMP [nucleus] => UMP [cytoplasm]. UMP transport (reversible), no gene assigned.
- UMP [cytoplasm] => UMP [extracellular]. UMP transport (reversible), no gene assigned.
- UMP [extracellular] => UMP [cytoplasm]. UMP transport, no gene assigned.
- 2 H+ [cytoplasm] + UMP [mitochondrion] + UTP [cytoplasm] => 2 H+ [mitochondrion] + UMP [cytoplasm] + UTP [mitochondrion]. UTP/UMP antiport, encoded by RIM2 [YBR192W].
- H2O [extracellular] => H2O [cytoplasm]. water diffusion, encoded by AQY2 [YLL052C] or AQY1 [YPR192W].
- O-acetylcarnitine [peroxisome] => O-acetylcarnitine [cytoplasm]. acetylcarnitine transport, no gene assigned.
- (R)-carnitine [mitochondrion] + O-acetylcarnitine [cytoplasm] => (R)-carnitine [cytoplasm] + O-acetylcarnitine [mitochondrion]. carnithine-acetylcarnithine carrier, encoded by CRC1 [YOR100C].
- (R)-carnitine [cytoplasm] => (R)-carnitine [peroxisome]. carnitine transport, no gene assigned.
- (R)-carnitine [cytoplasm] + O-acetylcarnitine [peroxisome] => (R)-carnitine [peroxisome] + O-acetylcarnitine [cytoplasm]. carnitine-acetylcarnitine carrier, no gene assigned.
- O-acetylcarnitine [cytoplasm] => O-acetylcarnitine [mitochondrion]. O-acetylcarnintine transport into mitochondria, no gene assigned.
- (R)-carnitine [cytoplasm] => (R)-carnitine [extracellular]. L-carnitine transport (reversible), encoded by AGP2 [YBR132C].
- (R)-carnitine [extracellular] => (R)-carnitine [cytoplasm]. L-carnitine transport, encoded by AGP2 [YBR132C].
- ADP [cytoplasm] => ADP [nucleus]. ADP transport, no gene assigned.
- ADP [cytoplasm] => ADP [endoplasmic reticulum]. ADP transport, no gene assigned.
- AMP [nucleus] => AMP [cytoplasm]. AMP transport, no gene assigned.
- ATP [cytoplasm] => ATP [nucleus]. ATP diffusion, no gene assigned.
- ATP [cytoplasm] => ATP [endoplasmic reticulum]. ATP transport, no gene assigned.
- carbon dioxide [cytoplasm] => carbon dioxide [endoplasmic reticulum]. CO2 transport, no gene assigned.
- carbon dioxide [nucleus] => carbon dioxide [cytoplasm]. CO2 transport, no gene assigned.
- carbon dioxide [cytoplasm] => carbon dioxide [peroxisome]. CO2 transport, no gene assigned.
- carbon dioxide [cytoplasm] => carbon dioxide [mitochondrion]. CO2 transport, no gene assigned.
- carbon dioxide [cytoplasm] => carbon dioxide [extracellular]. CO2 transport, no gene assigned.
- coenzyme A [cytoplasm] => coenzyme A [endoplasmic reticulum]. coenzyme A transport, no gene assigned.
- coenzyme A [cytoplasm] => coenzyme A [nucleus]. coenzyme A transport, no gene assigned.
- coenzyme A [peroxisome] => coenzyme A [cytoplasm]. coenzyme A transport, no gene assigned.
- 2'-deoxyadenosine [extracellular] => 2'-deoxyadenosine [cytoplasm]. deoxyadenosine transport, no gene assigned.
- deoxycytidine [extracellular] => deoxycytidine [cytoplasm]. deoxycytidine transport, no gene assigned.
- 2'-deoxyguanosine [extracellular] => 2'-deoxyguanosine [cytoplasm]. deoxyguanosine transport, no gene assigned.
- 2'-deoxyinosine [extracellular] => 2'-deoxyinosine [cytoplasm]. deoxyinosine transport, no gene assigned.
- 2'-deoxyuridine [extracellular] => 2'-deoxyuridine [cytoplasm]. deoxyuridine transport, no gene assigned.
- diphosphate [cytoplasm] => diphosphate [peroxisome]. diphosphate transport, no gene assigned.
- formate [mitochondrion] => formate [cytoplasm]. formate transport, no gene assigned.
- formate [cytoplasm] => formate [extracellular]. formate transport (reversible), no gene assigned.
- formate [extracellular] => formate [cytoplasm]. formate transport, no gene assigned.
- GDP [Golgi] => GDP [cytoplasm]. GDP transport, no gene assigned.
- GDP [cytoplasm] => GDP [nucleus]. GDP transport, no gene assigned.
- guanosine [extracellular] => guanosine [cytoplasm]. guanosine transport, no gene assigned.
- guanosine [cytoplasm] => guanosine [mitochondrion]. guanosine transport, no gene assigned.
- H+ [extracellular] => H+ [cytoplasm]. H+ diffusion, no gene assigned.
- H+ [cytoplasm] => H+ [endoplasmic reticulum]. H+ diffusion, no gene assigned.
- H+ [cytoplasm] => H+ [Golgi]. H+ diffusion, no gene assigned.
- H+ [cytoplasm] => H+ [lipid particle]. H+ diffusion, no gene assigned.
- H+ [cytoplasm] => H+ [nucleus]. H+ diffusion, no gene assigned.
- H+ [cytoplasm] => H+ [peroxisome]. H+ diffusion, no gene assigned.
- H+ [cytoplasm] => H+ [vacuole]. H+ diffusion, no gene assigned.
- hydrogen peroxide [cytoplasm] => hydrogen peroxide [nucleus]. hydrogen peroxide transport, no gene assigned.
- inosine [extracellular] => inosine [cytoplasm]. inosine transport, no gene assigned.
- (R)-carnitine [mitochondrion] => (R)-carnitine [cytoplasm]. L-carnitine transport, no gene assigned.
- L-isoleucine [mitochondrion] => L-isoleucine [cytoplasm]. L-isoleucine transport, no gene assigned.
- H+ [vacuole] + L-isoleucine [cytoplasm] => H+ [cytoplasm] + L-isoleucine [vacuole]. L-isoleucine transport, encoded by AVT1 [YJR001W].
- H+ [cytoplasm] + L-isoleucine [cytoplasm] => H+ [extracellular] + L-isoleucine [extracellular]. L-isoleucine transport (reversible), encoded by BAP2 [YBR068C] or TAT1 [YBR069C] or AGP1 [YCL025C] or BAP3 [YDR046C] or GAP1 [YKR039W].
- H+ [extracellular] + L-isoleucine [extracellular] => H+ [cytoplasm] + L-isoleucine [cytoplasm]. L-isoleucine transport, encoded by BAP2 [YBR068C] or TAT1 [YBR069C] or AGP1 [YCL025C] or BAP3 [YDR046C] or GAP1 [YKR039W].
- NADPH [cytoplasm] => NADPH [endoplasmic reticulum]. NADPH transport, no gene assigned.
- ammonium [cytoplasm] => ammonium [mitochondrion]. NH3 transport, no gene assigned.
- NMN [extracellular] => NMN [cytoplasm]. NMN transport, no gene assigned.
- NMN [cytoplasm] => NMN [nucleus]. NMN transport, no gene assigned.
- NMN [nucleus] => NMN [cytoplasm]. NMN transport (reversible), no gene assigned.
- NMN [cytoplasm] => NMN [peroxisome]. NMN transport, no gene assigned.
- NMN [peroxisome] => NMN [cytoplasm]. NMN transport (reversible), no gene assigned.
- oxygen [cytoplasm] => oxygen [endoplasmic reticulum]. O2 transport, no gene assigned.
- oxygen [cytoplasm] => oxygen [mitochondrion]. O2 transport, no gene assigned.
- oxygen [extracellular] => oxygen [cytoplasm]. O2 transport, no gene assigned.
- oxygen [cytoplasm] => oxygen [peroxisome]. O2 transport, no gene assigned.
- glutathione disulfide [extracellular] => glutathione disulfide [cytoplasm]. oxidized glutathione uniport, no gene assigned.
- phosphate [cytoplasm] => phosphate [vacuole]. phosphate transport, no gene assigned.
- diphosphate [cytoplasm] => diphosphate [mitochondrion]. pyrophosphate transport, no gene assigned.
- D-ribose [extracellular] => D-ribose [cytoplasm]. ribose transporter, no gene assigned.
- H2O [cytoplasm] => H2O [endoplasmic reticulum]. water diffusion, no gene assigned.
- H2O [cytoplasm] => H2O [Golgi]. water diffusion, no gene assigned.
- H2O [cytoplasm] => H2O [mitochondrion]. water diffusion, no gene assigned.
- H2O [cytoplasm] => H2O [nucleus]. water diffusion, no gene assigned.
- H2O [cytoplasm] => H2O [peroxisome]. water diffusion, no gene assigned.
- H2O [cytoplasm] => H2O [vacuole]. water diffusion, no gene assigned.
- xanthosine [extracellular] => xanthosine [cytoplasm]. xanthosine transport, no gene assigned.
- coenzyme A [cytoplasm] => coenzyme A [lipid particle]. coenzyme A: cytoplasm to LP, no gene assigned.
- H+ [cytoplasm] => H+ [mitochondrion]. proton leak, no gene assigned.
- H+ [cytoplasm] => H+ [endoplasmic reticulum membrane]. H+ transport, cytoplasm-ER membrane, no gene assigned.
- H2O [cytoplasm] => H2O [endoplasmic reticulum membrane]. H2O transport, cytoplasm-ER membrane, no gene assigned.
- carbon dioxide [cytoplasm] => carbon dioxide [endoplasmic reticulum membrane]. CO2 transport, cytoplasm-ER membrane, no gene assigned.
- coenzyme A [cytoplasm] => coenzyme A [endoplasmic reticulum membrane]. coenzyme A transport, cytoplasm-ER membrane, no gene assigned.
- NADPH [cytoplasm] => NADPH [endoplasmic reticulum membrane]. NADPH transport, cytoplasm-ER membrane, no gene assigned.
- oxygen [cytoplasm] => oxygen [endoplasmic reticulum membrane]. O2 transport, cytoplasm-ER membrane, no gene assigned.
- NADH [cytoplasm] => NADH [endoplasmic reticulum membrane]. NADH transport, cytoplasm-ER membrane, no gene assigned.
- NAD [cytoplasm] => NAD [endoplasmic reticulum membrane]. NAD transport, cytoplasm-ER membrane, no gene assigned.
- diphosphate [cytoplasm] => diphosphate [endoplasmic reticulum membrane]. diphosphate transport, cytoplasm-ER membrane, no gene assigned.
- phosphate [cytoplasm] => phosphate [endoplasmic reticulum membrane]. phosphate transport, cytoplasm-ER membrane, no gene assigned.
- CMP [cytoplasm] => CMP [endoplasmic reticulum membrane]. CMP transport, cytoplasm-ER membrane, no gene assigned.
- ATP [cytoplasm] => ATP [endoplasmic reticulum membrane]. ATP transport, cytoplasm-ER membrane, no gene assigned.
- AMP [cytoplasm] => AMP [endoplasmic reticulum membrane]. AMP transport, cytoplasm-ER membrane, no gene assigned.
- NADPH [cytoplasm] => NADPH [lipid particle]. NADPH transport, cytoplasm-lipid particle, no gene assigned.
- ATP [cytoplasm] => ATP [lipid particle]. ATP transport, cytoplasm-lipid particle, no gene assigned.
- AMP [cytoplasm] => AMP [lipid particle]. AMP transport, cytoplasm-lipid particle, no gene assigned.
- diphosphate [cytoplasm] => diphosphate [lipid particle]. diphosphate transport, cytoplasm-lipid particle, no gene assigned.
- H2O [cytoplasm] => H2O [lipid particle]. H2O transport, cytoplasm-lipid particle, no gene assigned.
- ATP [cytoplasm] => ATP [cell envelope]. ATP transport, cytoplasm-cell envelope, no gene assigned.
- ADP [cytoplasm] => ADP [cell envelope]. ADP transport, cytoplasm-cell envelope, no gene assigned.
- H+ [cytoplasm] => H+ [cell envelope]. H+ transport, cytoplasm-cell envelope, no gene assigned.
- H2O [cytoplasm] => H2O [cell envelope]. H2O transport, cytoplasm-cell envelope, no gene assigned.
- phosphate [cytoplasm] => phosphate [cell envelope]. phosphate transport, cytoplasm-cell envelope, no gene assigned.
- H2O [cytoplasm] => H2O [vacuolar membrane]. H2O transport, cytoplasm-vacuolar membrane, no gene assigned.
- phosphate [cytoplasm] => phosphate [vacuolar membrane]. phosphate transport, cytoplasm-vacuolar membrane, no gene assigned.
- H+ [cytoplasm] => H+ [vacuolar membrane]. H+ transport, cytoplasm-vacuolar membrane, no gene assigned.
- ATP [cytoplasm] => ATP [vacuolar membrane]. ATP transport, cytoplasm-vacuolar membrane, no gene assigned.
- ADP [cytoplasm] => ADP [vacuolar membrane]. ADP transport, cytoplasm-vacuolar membrane, no gene assigned.
- carbon dioxide [cytoplasm] => carbon dioxide [vacuolar membrane]. carbon dioxide transport, cytoplasm-vacuolar membrane, no gene assigned.
- H2O [cytoplasm] => H2O [Golgi membrane]. H2O transport, cytoplasm-Golgi membrane, no gene assigned.
- phosphate [cytoplasm] => phosphate [Golgi membrane]. phosphate transport, cytoplasm-Golgi membrane, no gene assigned.
- H+ [cytoplasm] => H+ [Golgi membrane]. H+ transport, cytoplasm-Golgi membrane, no gene assigned.
- carbon dioxide [cytoplasm] => carbon dioxide [Golgi membrane]. carbon dioxide transport, cytoplasm-Golgi membrane, no gene assigned.
- ATP [cytoplasm] => ATP [Golgi membrane]. ATP transport, cytoplasm-Golgi membrane, no gene assigned.
- ADP [cytoplasm] => ADP [Golgi membrane]. ADP transport, cytoplasm-Golgi membrane, no gene assigned.
- H2O [cytoplasm] => H2O [mitochondrial membrane]. H2O transport, cytoplasm-mitochondrial membrane, no gene assigned.
- carbon dioxide [cytoplasm] => carbon dioxide [mitochondrial membrane]. carbon dioxide transport, cytoplasm-mitochondrial membrane, no gene assigned.
- coenzyme A [mitochondrial membrane] => coenzyme A [cytoplasm]. coenzyme A transport, mitochondrial membrane-cytoplasm, no gene assigned.
- phosphate [endoplasmic reticulum] => phosphate [endoplasmic reticulum membrane]. phosphate transport, ER-ER membrane, no gene assigned.
- H+ [mitochondrion] => H+ [mitochondrial membrane]. H+ transport, mitochondrion-mitochondrial membrane, no gene assigned.
- CMP [mitochondrion] => CMP [mitochondrial membrane]. CMP transport, mitochondrion-mitochondrial membrane, no gene assigned.
- phosphate [mitochondrion] => phosphate [mitochondrial membrane]. phosphate transport, mitochondrion-mitochondrial membrane, no gene assigned.
- diphosphate [mitochondrion] => diphosphate [mitochondrial membrane]. diphosphate transport, mitochondrion-mitochondrial membrane, no gene assigned.
- phosphatidylglycerol (1-16:0, 2-16:1) [mitochondrial membrane] => 0.720965 phosphatidylglycerol backbone [mitochondrial membrane] + 0.256429 C16:0 chain [cytoplasm] + 0.254413 C16:1 chain [cytoplasm]. phosphatidylglycerol (1-16:0, 2-16:1) [mitochondrial membrane] SLIME rxn, no gene assigned.
- phosphatidylglycerol backbone [mitochondrial membrane] => phosphatidylglycerol backbone [cytoplasm]. phosphatidylglycerol transport, no gene assigned.
- phosphatidylglycerol (1-16:1, 2-16:1) [mitochondrial membrane] => 0.71895 phosphatidylglycerol backbone [mitochondrial membrane] + 0.508826 C16:1 chain [cytoplasm]. phosphatidylglycerol (1-16:1, 2-16:1) [mitochondrial membrane] SLIME rxn, no gene assigned.
- phosphatidylglycerol (1-18:0, 2-16:1) [mitochondrial membrane] => 0.749019 phosphatidylglycerol backbone [mitochondrial membrane] + 0.254413 C16:1 chain [cytoplasm] + 0.284483 C18:0 chain [cytoplasm]. phosphatidylglycerol (1-18:0, 2-16:1) [mitochondrial membrane] SLIME rxn, no gene assigned.
- phosphatidylglycerol (1-18:1, 2-16:1) [mitochondrial membrane] => 0.747003 phosphatidylglycerol backbone [mitochondrial membrane] + 0.254413 C16:1 chain [cytoplasm] + 0.282467 C18:1 chain [cytoplasm]. phosphatidylglycerol (1-18:1, 2-16:1) [mitochondrial membrane] SLIME rxn, no gene assigned.
- phosphatidylglycerol (1-16:0, 2-18:1) [mitochondrial membrane] => 0.749019 phosphatidylglycerol backbone [mitochondrial membrane] + 0.256429 C16:0 chain [cytoplasm] + 0.282467 C18:1 chain [cytoplasm]. phosphatidylglycerol (1-16:0, 2-18:1) [mitochondrial membrane] SLIME rxn, no gene assigned.
- phosphatidylglycerol (1-16:1, 2-18:1) [mitochondrial membrane] => 0.747003 phosphatidylglycerol backbone [mitochondrial membrane] + 0.254413 C16:1 chain [cytoplasm] + 0.282467 C18:1 chain [cytoplasm]. phosphatidylglycerol (1-16:1, 2-18:1) [mitochondrial membrane] SLIME rxn, no gene assigned.
- cardiolipin (1-16:0, 2-16:1, 3-16:0, 4-16:1) [mitochondrial membrane] => 1.35185 cardiolipin backbone [mitochondrial membrane] + 0.512858 C16:0 chain [cytoplasm] + 0.508826 C16:1 chain [cytoplasm]. cardiolipin (1-16:0, 2-16:1, 3-16:0, 4-16:1) [mitochondrial membrane] SLIME rxn, no gene assigned.
- cardiolipin backbone [mitochondrial membrane] => cardiolipin backbone [cytoplasm]. cardiolipin transport, no gene assigned.
- cardiolipin (1-16:0, 2-16:1, 3-16:1, 4-16:1) [mitochondrial membrane] => 1.34782 cardiolipin backbone [mitochondrial membrane] + 0.256429 C16:0 chain [cytoplasm] + 0.763239 C16:1 chain [cytoplasm]. cardiolipin (1-16:0, 2-16:1, 3-16:1, 4-16:1) [mitochondrial membrane] SLIME rxn, no gene assigned.
- cardiolipin (1-16:0, 2-16:1, 3-18:0, 4-16:1) [mitochondrial membrane] => 1.37991 cardiolipin backbone [mitochondrial membrane] + 0.256429 C16:0 chain [cytoplasm] + 0.508826 C16:1 chain [cytoplasm] + 0.284483 C18:0 chain [cytoplasm]. cardiolipin (1-16:0, 2-16:1, 3-18:0, 4-16:1) [mitochondrial membrane] SLIME rxn, no gene assigned.
- cardiolipin (1-16:0, 2-16:1, 3-18:1, 4-16:1) [mitochondrial membrane] => 1.37587 cardiolipin backbone [mitochondrial membrane] + 0.256429 C16:0 chain [cytoplasm] + 0.508826 C16:1 chain [cytoplasm] + 0.282467 C18:1 chain [cytoplasm]. cardiolipin (1-16:0, 2-16:1, 3-18:1, 4-16:1) [mitochondrial membrane] SLIME rxn, no gene assigned.
- cardiolipin (1-16:0, 2-16:1, 3-16:0, 4-18:1) [mitochondrial membrane] => 1.37991 cardiolipin backbone [mitochondrial membrane] + 0.512858 C16:0 chain [cytoplasm] + 0.254413 C16:1 chain [cytoplasm] + 0.282467 C18:1 chain [cytoplasm]. cardiolipin (1-16:0, 2-16:1, 3-16:0, 4-18:1) [mitochondrial membrane] SLIME rxn, no gene assigned.
- cardiolipin (1-16:0, 2-16:1, 3-16:1, 4-18:1) [mitochondrial membrane] => 1.37587 cardiolipin backbone [mitochondrial membrane] + 0.256429 C16:0 chain [cytoplasm] + 0.508826 C16:1 chain [cytoplasm] + 0.282467 C18:1 chain [cytoplasm]. cardiolipin (1-16:0, 2-16:1, 3-16:1, 4-18:1) [mitochondrial membrane] SLIME rxn, no gene assigned.
- cardiolipin (1-16:1, 2-16:1, 3-16:0, 4-16:1) [mitochondrial membrane] => 1.34984 cardiolipin backbone [mitochondrial membrane] + 0.256429 C16:0 chain [cytoplasm] + 0.763239 C16:1 chain [cytoplasm]. cardiolipin (1-16:1, 2-16:1, 3-16:0, 4-16:1) [mitochondrial membrane] SLIME rxn, no gene assigned.
- cardiolipin (1-16:1, 2-16:1, 3-16:1, 4-16:1) [mitochondrial membrane] => 1.3458 cardiolipin backbone [mitochondrial membrane] + 1.01765 C16:1 chain [cytoplasm]. cardiolipin (1-16:1, 2-16:1, 3-16:1, 4-16:1) [mitochondrial membrane] SLIME rxn, no gene assigned.
- cardiolipin (1-16:1, 2-16:1, 3-18:0, 4-16:1) [mitochondrial membrane] => 1.37789 cardiolipin backbone [mitochondrial membrane] + 0.763239 C16:1 chain [cytoplasm] + 0.284483 C18:0 chain [cytoplasm]. cardiolipin (1-16:1, 2-16:1, 3-18:0, 4-16:1) [mitochondrial membrane] SLIME rxn, no gene assigned.
- cardiolipin (1-16:1, 2-16:1, 3-18:1, 4-16:1) [mitochondrial membrane] => 1.37386 cardiolipin backbone [mitochondrial membrane] + 0.763239 C16:1 chain [cytoplasm] + 0.282467 C18:1 chain [cytoplasm]. cardiolipin (1-16:1, 2-16:1, 3-18:1, 4-16:1) [mitochondrial membrane] SLIME rxn, no gene assigned.
- cardiolipin (1-16:1, 2-16:1, 3-16:0, 4-18:1) [mitochondrial membrane] => 1.37789 cardiolipin backbone [mitochondrial membrane] + 0.256429 C16:0 chain [cytoplasm] + 0.508826 C16:1 chain [cytoplasm] + 0.282467 C18:1 chain [cytoplasm]. cardiolipin (1-16:1, 2-16:1, 3-16:0, 4-18:1) [mitochondrial membrane] SLIME rxn, no gene assigned.
- cardiolipin (1-16:1, 2-16:1, 3-16:1, 4-18:1) [mitochondrial membrane] => 1.37386 cardiolipin backbone [mitochondrial membrane] + 0.763239 C16:1 chain [cytoplasm] + 0.282467 C18:1 chain [cytoplasm]. cardiolipin (1-16:1, 2-16:1, 3-16:1, 4-18:1) [mitochondrial membrane] SLIME rxn, no gene assigned.
- cardiolipin (1-18:0, 2-16:1, 3-16:0, 4-16:1) [mitochondrial membrane] => 1.37991 cardiolipin backbone [mitochondrial membrane] + 0.256429 C16:0 chain [cytoplasm] + 0.508826 C16:1 chain [cytoplasm] + 0.284483 C18:0 chain [cytoplasm]. cardiolipin (1-18:0, 2-16:1, 3-16:0, 4-16:1) [mitochondrial membrane] SLIME rxn, no gene assigned.
- cardiolipin (1-18:0, 2-16:1, 3-16:1, 4-16:1) [mitochondrial membrane] => 1.37587 cardiolipin backbone [mitochondrial membrane] + 0.763239 C16:1 chain [cytoplasm] + 0.284483 C18:0 chain [cytoplasm]. cardiolipin (1-18:0, 2-16:1, 3-16:1, 4-16:1) [mitochondrial membrane] SLIME rxn, no gene assigned.
- cardiolipin (1-18:0, 2-16:1, 3-18:0, 4-16:1) [mitochondrial membrane] => 1.40796 cardiolipin backbone [mitochondrial membrane] + 0.508826 C16:1 chain [cytoplasm] + 0.568965 C18:0 chain [cytoplasm]. cardiolipin (1-18:0, 2-16:1, 3-18:0, 4-16:1) [mitochondrial membrane] SLIME rxn, no gene assigned.
- cardiolipin (1-18:0, 2-16:1, 3-18:1, 4-16:1) [mitochondrial membrane] => 1.40393 cardiolipin backbone [mitochondrial membrane] + 0.508826 C16:1 chain [cytoplasm] + 0.284483 C18:0 chain [cytoplasm] + 0.282467 C18:1 chain [cytoplasm]. cardiolipin (1-18:0, 2-16:1, 3-18:1, 4-16:1) [mitochondrial membrane] SLIME rxn, no gene assigned.
- cardiolipin (1-18:0, 2-16:1, 3-16:0, 4-18:1) [mitochondrial membrane] => 1.40796 cardiolipin backbone [mitochondrial membrane] + 0.256429 C16:0 chain [cytoplasm] + 0.254413 C16:1 chain [cytoplasm] + 0.284483 C18:0 chain [cytoplasm] + 0.282467 C18:1 chain [cytoplasm]. cardiolipin (1-18:0, 2-16:1, 3-16:0, 4-18:1) [mitochondrial membrane] SLIME rxn, no gene assigned.
- cardiolipin (1-18:0, 2-16:1, 3-16:1, 4-18:1) [mitochondrial membrane] => 1.40393 cardiolipin backbone [mitochondrial membrane] + 0.508826 C16:1 chain [cytoplasm] + 0.284483 C18:0 chain [cytoplasm] + 0.282467 C18:1 chain [cytoplasm]. cardiolipin (1-18:0, 2-16:1, 3-16:1, 4-18:1) [mitochondrial membrane] SLIME rxn, no gene assigned.
- cardiolipin (1-18:1, 2-16:1, 3-16:0, 4-16:1) [mitochondrial membrane] => 1.37789 cardiolipin backbone [mitochondrial membrane] + 0.256429 C16:0 chain [cytoplasm] + 0.508826 C16:1 chain [cytoplasm] + 0.282467 C18:1 chain [cytoplasm]. cardiolipin (1-18:1, 2-16:1, 3-16:0, 4-16:1) [mitochondrial membrane] SLIME rxn, no gene assigned.
- cardiolipin (1-18:1, 2-16:1, 3-16:1, 4-16:1) [mitochondrial membrane] => 1.37386 cardiolipin backbone [mitochondrial membrane] + 0.763239 C16:1 chain [cytoplasm] + 0.282467 C18:1 chain [cytoplasm]. cardiolipin (1-18:1, 2-16:1, 3-16:1, 4-16:1) [mitochondrial membrane] SLIME rxn, no gene assigned.
- cardiolipin (1-18:1, 2-16:1, 3-18:0, 4-16:1) [mitochondrial membrane] => 1.40594 cardiolipin backbone [mitochondrial membrane] + 0.508826 C16:1 chain [cytoplasm] + 0.284483 C18:0 chain [cytoplasm] + 0.282467 C18:1 chain [cytoplasm]. cardiolipin (1-18:1, 2-16:1, 3-18:0, 4-16:1) [mitochondrial membrane] SLIME rxn, no gene assigned.
- cardiolipin (1-18:1, 2-16:1, 3-18:1, 4-16:1) [mitochondrial membrane] => 1.40191 cardiolipin backbone [mitochondrial membrane] + 0.508826 C16:1 chain [cytoplasm] + 0.564934 C18:1 chain [cytoplasm]. cardiolipin (1-18:1, 2-16:1, 3-18:1, 4-16:1) [mitochondrial membrane] SLIME rxn, no gene assigned.
- cardiolipin (1-18:1, 2-16:1, 3-16:0, 4-18:1) [mitochondrial membrane] => 1.40594 cardiolipin backbone [mitochondrial membrane] + 0.256429 C16:0 chain [cytoplasm] + 0.254413 C16:1 chain [cytoplasm] + 0.564934 C18:1 chain [cytoplasm]. cardiolipin (1-18:1, 2-16:1, 3-16:0, 4-18:1) [mitochondrial membrane] SLIME rxn, no gene assigned.

Subsystem: Transport